A KEGG organism pathway
Organism: Tissierella sp. Yu-01 (Prokaryotes > Bacteria > other Bacillota > Tissierella)
Derived from the reference map by orthology, which does not show that the pathway is active here.

Genes
- fliE (P3962_09165): flagellar hook-basal body complex protein FliE [K02408]
- fliF (P3962_09160): flagellar basal-body MS-ring/collar protein FliF [K02409]
- fliG (P3962_09155): flagellar motor switch protein FliG [K02410]
- P3962_09150: FliH/SctL family protein [K02411]
- fliI (P3962_09145): flagellar protein export ATPase FliI [K02412; EC 7.4.2.8]
- fliJ (P3962_09140): flagellar export protein FliJ [K02413]
- P3962_09135: flagellar hook-length control protein FliK [K02414]
- fliM (P3962_09310): flagellar motor switch protein FliM [K02416]
- fliY (P3962_09305): flagellar motor switch phosphatase FliY [K02417]
- P3962_09095: flagellar biosynthetic protein FliO [K02418]
- fliP (P3962_09090): flagellar type III secretion system pore protein FliP [K02419]
- fliQ (P3962_09085): flagellar biosynthesis protein FliQ [K02420]
- fliR (P3962_09080): flagellar biosynthetic protein FliR [K02421]
- flhA (P3962_09070): flagellar biosynthesis protein FlhA [K02400]
- flhB (P3962_09075): flagellar biosynthesis protein FlhB [K02401]
- flgB (P3962_09175): flagellar basal body rod protein FlgB [K02387]
- flgC (P3962_09170): flagellar basal body rod protein FlgC [K02388]
- P3962_09130: flagellar hook capping FlgD N-terminal domain-containing protein [K02389]
- P3962_09120: flagellar hook-basal body complex protein [K02390]
- P3962_09040: flagellar hook-basal body protein [K02391]
- P3962_09035: flagellar hook-basal body protein [K02392]
- flgK (P3962_09290): flagellar hook-associated protein FlgK [K02396]
- flgL (P3962_09285): flagellar hook-associated protein FlgL [K02397]
- P3962_09200: flagellin [K02406]
- fliD (P3962_09190): flagellar filament capping protein FliD [K02407]
- fliS (P3962_09185): flagellar export chaperone FliS [K02422]
- P3962_09110: MotA/TolQ/ExbB proton channel family protein [K02556]
- P3962_09105: flagellar motor protein MotB [K02557]
- flgM (P3962_09300): flagellar biosynthesis anti-sigma factor FlgM [K02398]
- P3962_14115: transporter substrate-binding domain-containing protein [K02424]
- rpoD (P3962_03140): RNA polymerase sigma factor RpoD [K03086]
- rpoN (P3962_06560): RNA polymerase factor sigma-54 [K03092]
- P3962_09050: FliA/WhiG family RNA polymerase sigma factor [K02405]

The pathway described above: Flagellar assembly - Tissierella sp. Yu-01
KEGG pathway tis02040
Class: Cellular Processes > Cell motility
